KBase model GCF_000695235.1: Lysine biosynthesis
Organism: Streptomyces noursei
9 reactions and 8 genes.
The model file names no subsystems; reactions are grouped by the subsystem or pathway that their identifiers have in BiGG, VMH, KEGG or MetaCyc, so a group may be only a fragment of its pathway.

- L-2-Amino-6-oxopimelate -> H2O + H+ + tetrahydrodipicolinate in the cytosol. rxn03012 (EC 3.5.99.-), no gene assigned.
- CoA + N-Succinyl-L-2-amino-6-oxopimelate -> H2O + Succinyl-CoA + tetrahydrodipicolinate in the cytosol. Succinyl-CoA:2,3,4,5-tetrahydropyridine-2,6-dicarboxylate N-succinyltransferase (EC 2.3.1.117), encoded by DC74_RS11690.
- H2O + Acetyl-CoA + 2-Oxoglutarate -> CoA + H+ + Homocitrate in the cytosol. acetyl-CoA:2-oxoglutarate C-acetyltransferase (thioester-hydrolysing, carboxymethyl forming) (EC 2.3.3.14, 4.1.3.21), encoded by DC74_RS02900.
- H2O + N-Succinyl-L-2,6-diaminopimelate <-> Succinate + LL-2,6-Diaminopimelate in the cytosol. N-Succinyl-LL-2,6-diaminoheptanedioate amidohydrolase (EC 3.5.1.18), encoded by DC74_RS25940.
- LL-2,6-Diaminopimelate <-> meso-2,6-Diaminopimelate in the cytosol. LL-2,6-Diaminoheptanedioate 2-epimerase (EC 5.1.1.7), encoded by DC74_RS28875.
- H+ + meso-2,6-Diaminopimelate -> CO2 + L-Lysine in the cytosol. meso-2,6-diaminoheptanedioate carboxy-lyase (L-lysine-forming) (EC 4.1.1.20), encoded by DC74_RS00635 and DC74_RS21130 and DC74_RS26845 and DC74_RS36715.
- ATP + meso-2,6-Diaminopimelate + UDP-N-acetylmuramoyl-L-alanyl-D-glutamate -> ADP + Phosphate + H+ + UDP-N-acetylmuramoyl-L-alanyl-D-gamma-glutamyl-meso-2-6-diaminopimelate in the cytosol. UDP-N-acetylmuramoyl-L-alanyl-D-glutamate:(L)-meso-2,6-diaminoheptanedioate gamma-ligase (ADP-forming) (EC 6.3.2.13), no gene assigned.
- ATP + Ala-Ala + UDP-N-acetylmuramoyl-L-alanyl-D-gamma-glutamyl-meso-2-6-diaminopimelate -> ADP + Phosphate + H+ + UDP-N-acetylmuramoyl-L-alanyl-D-glutamyl-6-carboxy-L-lysyl-D-alanyl- D-alanine in the cytosol. UDP-N-acetylmuramoyl-L-alanyl-D-glutamyl-meso-2,6-diaminoheptanedioate:D-alanyl-D-alanine ligase(ADP-forming) (EC 6.3.2.10, 6.3.2.15), no gene assigned.
- NADPH + H+ + Dihydrodipicolinate -> NADP + tetrahydrodipicolinate in the cytosol. 2,3,4,5-Tetrahydrodipicolinate:NADP+ oxidoreductase (EC 1.3.1.26), no gene assigned.

Genes: DC74_RS28875, DC74_RS00635, DC74_RS21130, DC74_RS26845, DC74_RS36715, DC74_RS11690, DC74_RS02900, DC74_RS25940